One subsystem of EMBL GEMs Pleurocapsa sp PCC 7327, a genome-scale metabolic model of Pleurocapsa sp PCC 7327: 12 reactions and 15 genes.
The model file names no subsystems; reactions are grouped by the subsystem or pathway that their identifiers have in BiGG, VMH, KEGG or MetaCyc, so a group may be only a fragment of its pathway.

1. Allantoinase, EC 3.5.2.5
   Allantoin + H2O → Allantoate + H+  (cytosol)

2. L-glutamate ferredoxin oxidoreductase, EC 1.4.7.1
   2-Oxoglutarate + L-Glutamine + 2 H+ + 2 Reduced ferredoxin → 2 L-Glutamate + 2 Oxidized ferredoxin  (cytosol)
   Genes: WP_015145655.1

3. GLYCL 2, EC 2.1.2.10
   CO2 + 5,10-Methylenetetrahydrofolate + NADH + Ammonium → Glycine + NAD+ + 5,6,7,8-Tetrahydrofolate  (cytosol)
   Genes: WP_015142426.1

4. Nitrous oxide reductase (nadh), EC 1.7.99.6
   H+ + Nitrous oxide + NADH → H2O + NAD+ + Nitrogen  (cytosol)
   Genes: WP_015145080.1

5. Nitrogenase
   16 ATP + 16 H2O + 4 Ferredoxin (reduced form 4:2) + Nitrogen → 16 ADP + 6 H+ + H2 + 2 Ammonium + 16 Phosphate + 4 Ferredoxin (oxidized form 4:2)  (cytosol)
   Genes: WP_015145027.1 and WP_015145031.1 and WP_015145032.1 and WP_015145033.1 and WP_015145035.1 and WP_015145037.1 and WP_015145046.1

6. Nitric oxide dioxygenase, EC 1.14.12.17
   NADH + 2 Nitric oxide + 2 O2 → H+ + NAD+ + 2 Nitrate  (cytosol)
   Genes: WP_015145992.1

7. Ferredoxin-nitrate reductase, EC 1.7.7.2
   2 H+ + Nitrate + 2 Reduced ferredoxin → H2O + Nitrite + 2 Oxidized ferredoxin  (cytosol)
   Genes: WP_015145301.1

8. Ferredoxin-Nitrite Reductase, EC 1.7.7.1
   8 H+ + Nitrite + 6 Reduced ferredoxin → 2 H2O + Ammonium + 6 Oxidized ferredoxin  (cytosol)
   Genes: WP_015142945.1

9. Nitric Oxide reductase (cytochrome b) periplasmic
   Menaquinol 8 [cytosol] + 2 Nitric oxide [periplasm] → Menaquinone 8 [cytosol] + H2O [periplasm] + Nitrous oxide [periplasm]
   Genes: WP_015143611.1

10. Nitrite Reductase (Ubiquinole-8, periplasm)
   3 Ubiquinol-8 [cytosol] + 2 H+ [periplasm] + Nitrite [periplasm] → 3 Ubiquinone-8 [cytosol] + 2 H2O [periplasm] + Ammonium [periplasm]

11. Nitrite Reductase (Menaquinole-8, periplasm)
   3 Menaquinol 8 [cytosol] + 2 H+ [periplasm] + Nitrite [periplasm] → 3 Menaquinone 8 [cytosol] + 2 H2O [periplasm] + Ammonium [periplasm]

12. Ureidoglycolate hydrolase, EC 3.5.3.19
   2 H+ + H2O + (-)-Ureidoglycolate → CO2 + Glyoxylate + 2 Ammonium  (cytosol)
   Genes: WP_015144673.1

Subsystem: Nitrogen metabolism